One subsystem of Lactobacillus parabuchneri strain FAM21731 (Tjmoutinho/Lactobacillus), a genome-scale metabolic model of Lentilactobacillus parabuchneri: 4 reactions and 7 genes.
The model file names no subsystems; reactions are grouped by the subsystem or pathway that their identifiers have in BiGG, VMH, KEGG or MetaCyc, so a group may be only a fragment of its pathway.

1. 2-phenylacetamide amidohydrolase, EC 3.5.1.4
   H2O + H+ + 2-Phenylacetamide <=> NH3 + PACT  (cytosol)
   Genes: 152331_._16_._peg_._1146

2. acetaldehyde:NAD+ oxidoreductase (CoA-acetylating), EC 1.2.1.10
   NAD + CoA + Acetaldehyde <=> NADH + Acetyl-CoA + H+  (cytosol)
   Genes: 152331_._16_._peg_._1200

3. (S)-3-hydroxyacyl-CoA:NAD+ oxidoreductase, EC 1.1.1.157, 1.1.1.35
   NAD + 4 H+ + (3S)-3-Hydroxyadipyl-CoA <=> NADH + 3-Oxoadipyl-CoA  (cytosol)
   Genes: (152331_._16_._peg_._1060 or 152331_._16_._peg_._1878 or 152331_._16_._peg_._948) or (152331_._16_._peg_._1060 or 152331_._16_._peg_._1878 or 152331_._16_._peg_._948)

4. L-Phenylalanine:2-oxoglutarate aminotransferase, EC 2.6.1.1, 2.6.1.5, 2.6.1.57
   2-Oxoglutarate + L-Phenylalanine <=> L-Glutamate + Phenylpyruvate  (cytosol)
   Genes: 152331_._16_._peg_._656 or 152331_._16_._peg_._179

Subsystem: Phenylalanine metabolism